A KEGG organism pathway
Organism: Salipiger abyssi (Prokaryotes > Bacteria > Alphaproteobacteria > Salipiger) (part 2 of 3)
Derived from the reference map by orthology, which does not show that the pathway is active here.

Reaction sequence 16
4) Sulfite <=> Hydrogen sulfide. Hydrogen sulfide + 3 NADP+ + 3 H2O <=> Sulfite + 3 NADPH + 3 H+ (R00858, EC 1.8.1.2). Catalysed by sulfite reductase (NADPH) flavoprotein alpha-component: Ga0080574_TMP684; sulfite reductase (NADPH) hemoprotein beta-component: Ga0080574_TMP3936.

Reaction sequence 17 (genes listed for only part of it)
1) Catechol <=> cis,cis-Muconate. Catechol + Oxygen <=> cis,cis-Muconate (R00817, EC 1.13.11.1). Catalysed by catechol 1,2-dioxygenase: Ga0080574_TMP2954.
2) cis,cis-Muconate <=> (S)-5-Oxo-2,5-dihydrofuran-2-acetate (R06989, EC 5.5.1.1). Catalysed by muconate cycloisomerase: Ga0080574_TMP2952.
3) (S)-5-Oxo-2,5-dihydrofuran-2-acetate <=> 2-Oxo-2,3-dihydrofuran-5-acetate. Reaction R06990. No gene is listed for this step.
4) 2-Oxo-2,3-dihydrofuran-5-acetate <=> 3-Oxoadipate. 2-Oxo-2,3-dihydrofuran-5-acetate + H2O <=> 3-Oxoadipate (R02991, EC 3.1.1.24). Catalysed by 3-oxoadipate enol-lactonase: Ga0080574_TMP1745, Ga0080574_TMP2126, Ga0080574_TMP982.

Reaction sequence 18 (genes listed for only part of it)
1) Ectoine <=> N(alpha)-Acetyl-L-2,4-diaminobutyrate. Ectoine + H2O <=> N(alpha)-Acetyl-L-2,4-diaminobutyrate (R09800, EC 3.5.4.44). Catalysed by ectoine hydrolase: Ga0080574_TMP3094.
2) N(alpha)-Acetyl-L-2,4-diaminobutyrate <=> L-2,4-Diaminobutanoate. Reaction R09801. No gene is listed for this step.
3) L-2,4-Diaminobutanoate <=> L-Aspartate 4-semialdehyde. Reaction R06977 (Ga0080574_TMP4668, Ga0080574_TMP1262), as in step 3 of reaction sequence 4.
4) L-Aspartate 4-semialdehyde <=> L-Aspartate. L-Aspartate 4-semialdehyde + NAD+ + H2O <=> L-Aspartate + NADH + H+ (R09805, EC 1.2.1.-). Catalysed by aspartate-semialdehyde dehydrogenase: Ga0080574_TMP1261.

Reaction sequence 19 (genes listed for only part of it)
1) S,S-Dimethyl-beta-propiothetin <=> 3-(Methylthio)propanoate. Reaction R10333. No gene is listed for this step.
2) 3-(Methylthio)propanoate <=> 3-(Methylthio)propanoyl-CoA. ATP + 3-(Methylthio)propanoate + CoA <=> AMP + Diphosphate + 3-(Methylthio)propanoyl-CoA (R10820, EC 6.2.1.44). Catalysed by 3-(methylthio)propionyl---CoA ligase: Ga0080574_TMP1427, Ga0080574_TMP1901, Ga0080574_TMP1914.
3) 3-(Methylthio)propanoyl-CoA <=> 3-(Methylthio)acryloyl-CoA. 3-(Methylthio)propanoyl-CoA + Acceptor <=> 3-(Methylthio)acryloyl-CoA + Reduced acceptor (R11130, EC 1.3.99.41). Catalysed by 3-(methylsulfanyl)propanoyl-CoA dehydrogenase: Ga0080574_TMP1912, Ga0080574_TMP2496, Ga0080574_TMP3738.
4) 3-(Methylthio)acryloyl-CoA <=> Methanethiol + Acetaldehyde. Reaction R10936. No gene is listed for this step.

Further reactions
  Crotonoyl-CoA <=> (S)-3-Hydroxybutanoyl-CoA. (S)-3-Hydroxybutanoyl-CoA <=> Crotonoyl-CoA + H2O (R03026, EC 4.2.1.17). Catalysed by 3-hydroxyacyl-CoA dehydrogenase / enoyl-CoA hydratase / 3-hydroxybutyryl-CoA epimerase: Ga0080574_TMP3734.
  (S)-3-Hydroxybutanoyl-CoA <=> Acetoacetyl-CoA. (S)-3-Hydroxybutanoyl-CoA + NAD+ <=> Acetoacetyl-CoA + NADH + H+ (R01975, EC 1.1.1.35). Catalysed by 3-hydroxyacyl-CoA dehydrogenase / enoyl-CoA hydratase / 3-hydroxybutyryl-CoA epimerase: Ga0080574_TMP3734; 3-hydroxyacyl-CoA dehydrogenase: Ga0080574_TMP171, Ga0080574_TMP1913, Ga0080574_TMP936.
  2-Hydroxymuconate <=> gamma-Oxalocrotonate (R03966, EC 5.3.2.6). Catalysed by 4-oxalocrotonate tautomerase: Ga0080574_TMP4954.
  2-Hydroxy-5-methyl-cis,cis-muconate <=> 2-Oxo-5-methyl-cis-muconate (R05389, EC 5.3.2.6). Catalysed by 4-oxalocrotonate tautomerase: Ga0080574_TMP4954.
  5-Oxopentanoate <=> Glutarate. 5-Oxopentanoate + NAD+ + H2O <=> Glutarate + NADH + H+ (R02401, EC 1.2.1.20). Catalysed by succinate-semialdehyde dehydrogenase / glutarate-semialdehyde dehydrogenase: Ga0080574_TMP2146, Ga0080574_TMP439, Ga0080574_TMP4956, Ga0080574_TMP813.
  Glutaryl-CoA <=> Crotonoyl-CoA. Glutaryl-CoA + Electron-transferring flavoprotein <=> Crotonoyl-CoA + Reduced electron-transferring flavoprotein + CO2 (R02488, EC 1.3.8.6). Catalysed by glutaryl-CoA dehydrogenase: Ga0080574_TMP169, Ga0080574_TMP5044.
  D-Lysine <=> 6-Amino-2-oxohexanoate (R13034). Catalysed by D-lysine oxidase: Ga0080574_TMP85.
  L-Pipecolate <=> (S)-2,3,4,5-Tetrahydropyridine-2-carboxylate. (S)-2,3,4,5-Tetrahydropyridine-2-carboxylate <=> L-Pipecolate (R08414). Catalysed by L-pipecolate oxidase: Ga0080574_TMP108.
  L-2-Aminoadipate 6-semialdehyde <=> L-2-Aminoadipate (R13037). Catalysed by L-aminoadipate-semialdehyde dehydrogenase: Ga0080574_TMP107.
  trans-Cinnamate <=> cis-3-(3-Carboxyethenyl)-3,5-cyclohexadiene-1,2-diol. trans-Cinnamate + Oxygen + NADH + H+ <=> cis-3-(3-Carboxyethenyl)-3,5-cyclohexadiene-1,2-diol + NAD+ (R06783, EC 1.14.12.19). Catalysed by 3-phenylpropionate/trans-cinnamate dioxygenase ferredoxin reductase component: Ga0080574_TMP2723.
  2-(1,2-Epoxy-1,2-dihydrophenyl)acetyl-CoA <=> 2-Oxepin-2(3H)-ylideneacetyl-CoA (R09837, EC 5.3.3.18). Catalysed by 2-(1,2-epoxy-1,2-dihydrophenyl)acetyl-CoA isomerase: Ga0080574_TMP4009, Ga0080574_TMP5004, Ga0080574_TMP525.
  3-Oxo-5,6-dehydrosuberyl-CoA <=> 5-Carboxy-2-pentenoyl-CoA. 3-Oxo-5,6-dehydrosuberyl-CoA + CoA <=> 5-Carboxy-2-pentenoyl-CoA + Acetyl-CoA (R09839, EC 2.3.1.223). Catalysed by 2-(1,2-epoxy-1,2-dihydrophenyl)acetyl-CoA isomerase: Ga0080574_TMP4009, Ga0080574_TMP5004, Ga0080574_TMP525.
  5-Carboxy-2-pentenoyl-CoA <=> (3S)-3-Hydroxyadipyl-CoA. 5-Carboxy-2-pentenoyl-CoA + H2O <=> (3S)-3-Hydroxyadipyl-CoA (R06942, EC 4.2.1.17). Catalysed by 3-hydroxyacyl-CoA dehydrogenase / enoyl-CoA hydratase / 3-hydroxybutyryl-CoA epimerase: Ga0080574_TMP3734.
  (3S)-3-Hydroxyadipyl-CoA <=> 3-Oxoadipyl-CoA. (3S)-3-Hydroxyadipyl-CoA + NAD+ <=> 3-Oxoadipyl-CoA + NADH + H+ (R06941, EC 1.1.1.157, 1.1.1.35). Catalysed by 3-hydroxybutyryl-CoA dehydrogenase: Ga0080574_TMP1909, Ga0080574_TMP3041, Ga0080574_TMP324, Ga0080574_TMP5023, Ga0080574_TMP5026; 3-hydroxyacyl-CoA dehydrogenase / enoyl-CoA hydratase / 3-hydroxybutyryl-CoA epimerase: Ga0080574_TMP3734.
  3-Oxoadipyl-CoA <=> Succinyl-CoA. Succinyl-CoA + Acetyl-CoA <=> CoA + 3-Oxoadipyl-CoA (R00829, EC 2.3.1.16, 2.3.1.174). Catalysed by acetyl-CoA acyltransferase: Ga0080574_TMP524; 3-oxoadipyl-CoA thiolase: Ga0080574_TMP170, Ga0080574_TMP2124, Ga0080574_TMP5061.
  Acetate <=> Acetyl phosphate. ATP + Acetate <=> ADP + Acetyl phosphate (R00315, EC 2.7.2.1). Catalysed by acetate kinase: Ga0080574_TMP3545.
  Acetate <=> Acetyl-CoA. ATP + Acetate + CoA <=> AMP + Diphosphate + Acetyl-CoA (R00235, EC 6.2.1.1). Catalysed by acetyl-CoA synthetase: Ga0080574_TMP3658, Ga0080574_TMP4579, Ga0080574_TMP953.
  Formate + Tetrahydrofolate <=> 10-Formyltetrahydrofolate. Tetrahydrofolate + Formate + ATP <=> ADP + Orthophosphate + 10-Formyltetrahydrofolate (R00943, EC 6.3.4.3). Catalysed by formate--tetrahydrofolate ligase: Ga0080574_TMP2910.
  10-Formyltetrahydrofolate <=> 5,10-Methenyltetrahydrofolate. 5,10-Methenyltetrahydrofolate + H2O <=> 10-Formyltetrahydrofolate + H+ (R01655, EC 3.5.4.9). Catalysed by methylenetetrahydrofolate dehydrogenase (NADP+) / methenyltetrahydrofolate cyclohydrolase: 5 (Ga0080574_TMP2912), 5 (Ga0080574_TMP390), Ga0080574_TMP415.
  5,10-Methenyltetrahydrofolate <=> 5,10-Methylenetetrahydrofolate. 5,10-Methylenetetrahydrofolate + NADP+ <=> 5,10-Methenyltetrahydrofolate + NADPH (R01220, EC 1.5.1.5). Catalysed by methylenetetrahydrofolate dehydrogenase (NADP+) / methenyltetrahydrofolate cyclohydrolase: 5, Ga0080574_TMP415.
  5,10-Methylenetetrahydrofolate <=> 5-Methyltetrahydrofolate. 5-Methyltetrahydrofolate + NAD+ <=> 5,10-Methylenetetrahydrofolate + NADH + H+ (R07168, EC 1.5.1.54). Catalysed by methylenetetrahydrofolate reductase (NADH): Ga0080574_TMP4293, Ga0080574_TMP4407.
  (2R)-3-Sulfolactate <=> 3-Sulfopyruvate. (2R)-3-Sulfolactate + NAD+ <=> 3-Sulfopyruvate + NADH + H+ (R07136, EC 1.1.1.37). Catalysed by malate dehydrogenase: Ga0080574_TMP3140.
  Trimethylamine <=> 2-(Methylthio)ethanesulfonate. Trimethylamine + Coenzyme M <=> 2-(Methylthio)ethanesulfonate + Dimethylamine (R09124, EC 2.1.1.250). Catalysed by trimethylamine---corrinoid protein Co-methyltransferase: Ga0080574_TMP4414.
  2-Dehydro-3-deoxy-D-gluconate <=> 2-Dehydro-3-deoxy-6-phospho-D-gluconate. ATP + 2-Dehydro-3-deoxy-D-gluconate <=> ADP + 2-Dehydro-3-deoxy-6-phospho-D-gluconate (R01541, EC 2.7.1.45). Catalysed by 2-dehydro-3-deoxygluconokinase: Ga0080574_TMP483.
  S,S-Dimethyl-beta-propiothetin <=> Dimethyl sulfide + Acrylic acid (R02574, EC 4.4.1.3). Catalysed by dimethylpropiothetin dethiomethylase: Ga0080574_TMP1619.
  3-Oxopropanoate <=> Acetyl-CoA. 3-Oxopropanoate + CoA + NAD+ <=> Acetyl-CoA + CO2 + NADH + H+ (R00705, EC 1.2.1.18, 1.2.1.27). Catalysed by malonate-semialdehyde dehydrogenase (acetylating) / methylmalonate-semialdehyde dehydrogenase: Ga0080574_TMP4072.
  3-Oxopropanoate <=> Acetyl-CoA. 3-Oxopropanoate + CoA + NADP+ <=> Acetyl-CoA + CO2 + NADPH + H+ (R00706, EC 1.2.1.18). Catalysed by malonate-semialdehyde dehydrogenase (acetylating) / methylmalonate-semialdehyde dehydrogenase: Ga0080574_TMP4072.
  D-Fructose 6-phosphate <=> D-Fructose 1,6-bisphosphate. ATP + D-Fructose 6-phosphate <=> ADP + D-Fructose 1,6-bisphosphate (R00756, EC 2.7.1.11). Catalysed by 6-phosphofructokinase 2: Ga0080574_TMP2231.
  Oxaloacetate <=> Phosphoenolpyruvate. ATP + Oxaloacetate <=> ADP + Phosphoenolpyruvate + CO2 (R00341, EC 4.1.1.49). Catalysed by phosphoenolpyruvate carboxykinase (ATP): Ga0080574_TMP3049.
  Methanol <=> Formaldehyde. Methanol + 2 Ferricytochrome cL <=> Formaldehyde + 2 Ferrocytochrome cL + 2 H+ (R01146, EC 1.1.2.10). Catalysed by lanthanide-dependent methanol dehydrogenase: Ga0080574_TMP283.
  Thiosulfate <=> Sulfate. Thiosulfate + 5 H2O + 8 Ferricytochrome c <=> 2 Sulfate + 8 Ferrocytochrome c + 10 H+ (R10151). Catalysed by L-cysteine S-thiosulfotransferase: Ga0080574_TMP1408; L-cysteine S-thiosulfotransferase: Ga0080574_TMP1411; S-sulfosulfanyl-L-cysteine sulfohydrolase: Ga0080574_TMP1407; sulfane dehydrogenase subunit SoxC: Ga0080574_TMP1406; sulfur-oxidizing protein SoxY: Ga0080574_TMP1410, Ga0080574_TMP287, Ga0080574_TMP298; sulfur-oxidizing protein SoxZ: Ga0080574_TMP1409; S-disulfanyl-L-cysteine oxidoreductase SoxD: Ga0080574_TMP1405.
  Hydrogen sulfide <=> Sulfur. Hydrogen sulfide + 2 Ferricytochrome c <=> Sulfur + 2 Ferrocytochrome c + 2 H+ (R09499, EC 1.8.2.3). Catalysed by sulfide dehydrogenase [flavocytochrome c] flavoprotein chain: Ga0080574_TMP1402.
  Acetaldehyde <=> Acetate. Acetaldehyde + NAD+ + H2O <=> Acetate + NADH + H+ (R00710, EC 1.2.1.3). Catalysed by aldehyde dehydrogenase (NAD+): Ga0080574_TMP1244, Ga0080574_TMP2900, Ga0080574_TMP2929, Ga0080574_TMP460, Ga0080574_TMP4962, Ga0080574_TMP4994.
  Acetaldehyde <=> Acetate. Acetaldehyde + NADP+ + H2O <=> Acetate + NADPH + H+ (R00711, EC 1.2.1.-). Catalysed by aldehyde dehydrogenase: Ga0080574_TMP3309.
  Glycolate <=> Glyoxylate. Glycolate + NADP+ <=> Glyoxylate + NADPH + H+ (R00465, EC 1.1.1.79). Catalysed by glyoxylate/hydroxypyruvate reductase: Ga0080574_TMP1132, Ga0080574_TMP3186, Ga0080574_TMP3608.
  Glycolate <=> Glyoxylate. Glycolate + Oxygen <=> Glyoxylate + Hydrogen peroxide (R00475, EC 1.1.3.15). Catalysed by glycolate dehydrogenase FAD-linked subunit: Ga0080574_TMP2137; glycolate dehydrogenase FAD-binding subunit: Ga0080574_TMP2138; glycolate dehydrogenase iron-sulfur subunit: Ga0080574_TMP2140.
  Glycolate <=> Glyoxylate. Glycolate + Acceptor <=> Glyoxylate + Reduced acceptor (R00476, EC 1.1.99.14). Catalysed by glycolate dehydrogenase FAD-linked subunit: Ga0080574_TMP2137; glycolate dehydrogenase FAD-binding subunit: Ga0080574_TMP2138; glycolate dehydrogenase iron-sulfur subunit: Ga0080574_TMP2140.
  Glycolate <=> Glyoxylate. Glycolate + NAD+ <=> Glyoxylate + NADH + H+ (R00717, EC 1.1.1.26). Catalysed by glyoxylate reductase: Ga0080574_TMP2188.
  Succinate <=> Succinyl-CoA. Succinyl-CoA + Acetate <=> Acetyl-CoA + Succinate (R10343, EC 2.8.3.18). Catalysed by succinyl-CoA:acetate CoA-transferase: Ga0080574_TMP3431, Ga0080574_TMP5138.
  (S)-Malate <=> Glyoxylate. (S)-Malate + CoA <=> Acetyl-CoA + H2O + Glyoxylate (R00472, EC 2.3.3.9). Catalysed by malate synthase: Ga0080574_TMP3599.
  Pyruvate <=> Phosphoenolpyruvate. ATP + Pyruvate <=> ADP + Phosphoenolpyruvate (R00200, EC 2.7.1.40). Catalysed by pyruvate kinase: Ga0080574_TMP1710, Ga0080574_TMP4589.
  Pyruvate <=> Acetyl-CoA. Pyruvate + CoA + NAD+ <=> Acetyl-CoA + CO2 + NADH + H+ (R00209, EC 1.2.1.104). Catalysed by pyruvate dehydrogenase E1 component subunit alpha: Ga0080574_TMP4724; pyruvate dehydrogenase E1 component subunit beta: Ga0080574_TMP4725; pyruvate dehydrogenase E1 component: Ga0080574_TMP82; dihydrolipoyl dehydrogenase: Ga0080574_TMP1013, Ga0080574_TMP2413, Ga0080574_TMP3129, Ga0080574_TMP826; pyruvate dehydrogenase E2 component (dihydrolipoyllysine-residue acetyltransferase): Ga0080574_TMP142, Ga0080574_TMP4727.
  Succinate semialdehyde <=> Succinate. Succinate semialdehyde + NAD+ + H2O <=> Succinate + NADH + H+ (R00713, EC 1.2.1.16). Catalysed by succinate-semialdehyde dehydrogenase / glutarate-semialdehyde dehydrogenase: Ga0080574_TMP2146, Ga0080574_TMP439, Ga0080574_TMP4956, Ga0080574_TMP813.
  Succinate semialdehyde <=> Succinate. Succinate semialdehyde + NADP+ + H2O <=> Succinate + NADPH + H+ (R00714, EC 1.2.1.16, 1.2.1.79). Catalysed by succinate-semialdehyde dehydrogenase / glutarate-semialdehyde dehydrogenase: Ga0080574_TMP2146, Ga0080574_TMP439, Ga0080574_TMP4956, Ga0080574_TMP813.
  (S)-3-Hydroxybutanoyl-CoA <=> Acetoacetyl-CoA. (S)-3-Hydroxybutanoyl-CoA + NADP+ <=> Acetoacetyl-CoA + NADPH + H+ (R01976, EC 1.1.1.157). Catalysed by 3-hydroxybutyryl-CoA dehydrogenase: Ga0080574_TMP1909, Ga0080574_TMP3041, Ga0080574_TMP324, Ga0080574_TMP5023, Ga0080574_TMP5026.
  4-Methylcatechol <=> 3-Methyl-cis,cis-hexadienedioate. 4-Methylcatechol + Oxygen <=> 3-Methyl-cis,cis-hexadienedioate (R05299, EC 1.13.11.1). Catalysed by catechol 1,2-dioxygenase: Ga0080574_TMP2954.
  3-Methyl-cis,cis-hexadienedioate <=> 3-Methylmuconolactone (R09229, EC 5.5.1.1). Catalysed by muconate cycloisomerase: Ga0080574_TMP2952.
  Adipyl-CoA <=> 5-Carboxy-2-pentenoyl-CoA. Adipyl-CoA + FAD <=> 5-Carboxy-2-pentenoyl-CoA + FADH2 (R06943, EC 1.3.99.-). Catalysed by acyl-CoA dehydrogenase: Ga0080574_TMP178.
  L-Glutamate <=> L-Glutamine. 2 L-Glutamate + NADP+ <=> L-Glutamine + 2-Oxoglutarate + NADPH + H+ (R00114, EC 1.4.1.13). Catalysed by glutamate synthase (NADPH) large chain: Ga0080574_TMP2894; glutamate synthase (NADPH) small chain: Ga0080574_TMP2896.
  L-Glutamate <=> 2-Oxoglutarate. L-Glutamate + NAD+ + H2O <=> 2-Oxoglutarate + Ammonia + NADH + H+ (R00243, EC 1.4.1.3). Catalysed by glutamate dehydrogenase (NAD(P)+): Ga0080574_TMP3218.
  2-Oxoglutarate <=> Succinyl-CoA. 2-Oxoglutarate + CoA + NAD+ <=> Succinyl-CoA + CO2 + NADH + H+ (R08549, EC 1.2.1.105). Catalysed by 2-oxoglutarate dehydrogenase E1 component: Ga0080574_TMP3133; dihydrolipoyl dehydrogenase: Ga0080574_TMP1013, Ga0080574_TMP2413, Ga0080574_TMP3129, Ga0080574_TMP826; 2-oxoglutarate dehydrogenase E2 component (dihydrolipoamide succinyltransferase): Ga0080574_TMP3132.
  4-Aminobutanoate <=> Succinate semialdehyde. 4-Aminobutanoate + 2-Oxoglutarate <=> Succinate semialdehyde + L-Glutamate (R01648, EC 2.6.1.19). Catalysed by 4-aminobutyrate aminotransferase: Ga0080574_TMP440.
  4-Aminobutanoate <=> Succinate semialdehyde. 4-Aminobutanoate + Pyruvate <=> Succinate semialdehyde + L-Alanine (R10178, EC 2.6.1.96). Catalysed by 4-aminobutyrate---pyruvate transaminase: Ga0080574_TMP1142, Ga0080574_TMP1876.
  L-Glutamate <=> L-Glutamyl-tRNA(Glu). tRNA(Glu) + L-Glutamate + ATP <=> L-Glutamyl-tRNA(Glu) + Diphosphate + AMP (R05578, EC 6.1.1.17). Catalysed by glutamyl-tRNA synthetase: Ga0080574_TMP2230, Ga0080574_TMP4275.
  5-Aminolevulinate <=> Porphobilinogen. 2 5-Aminolevulinate <=> Porphobilinogen + 2 H2O (R00036, EC 4.2.1.24). Catalysed by porphobilinogen synthase: Ga0080574_TMP4392.
  Porphobilinogen <=> Hydroxymethylbilane. 4 Porphobilinogen + H2O <=> Hydroxymethylbilane + 4 Ammonia (R00084, EC 2.5.1.61). Catalysed by hydroxymethylbilane synthase: Ga0080574_TMP1819.
  Hydroxymethylbilane <=> Uroporphyrinogen III. Hydroxymethylbilane <=> Uroporphyrinogen III + H2O (R03165, EC 4.2.1.75). Catalysed by uroporphyrinogen-III synthase: Ga0080574_TMP2199.
  Uroporphyrinogen III <=> Precorrin 2. 2 S-Adenosyl-L-methionine + Uroporphyrinogen III <=> 2 S-Adenosyl-L-homocysteine + Precorrin 2 (R03194, EC 2.1.1.107). Catalysed by uroporphyrin-III C-methyltransferase: Ga0080574_TMP1475, Ga0080574_TMP3435, Ga0080574_TMP3938.
  3-Phospho-D-glycerate <=> 3-Phosphonooxypyruvate. 3-Phospho-D-glycerate + NAD+ <=> 3-Phosphonooxypyruvate + NADH + H+ (R01513, EC 1.1.1.95). Catalysed by D-3-phosphoglycerate dehydrogenase / 2-oxoglutarate reductase: Ga0080574_TMP1827.
  D-Ribose 5-phosphate <=> 5-Phospho-alpha-D-ribose 1-diphosphate. ATP + D-Ribose 5-phosphate <=> AMP + 5-Phospho-alpha-D-ribose 1-diphosphate (R01049, EC 2.7.6.1). Catalysed by ribose-phosphate pyrophosphokinase: Ga0080574_TMP2480.
  D-Lysine <=> 6-Amino-2-oxohexanoate. D-Lysine + 2-Oxo acid <=> 6-Amino-2-oxohexanoate + D-Amino acid (R02851, EC 2.6.1.21). Catalysed by D-alanine transaminase: Ga0080574_TMP2646.
  L-Serine <=> O-Acetyl-L-serine. L-Serine + Acetyl-CoA <=> O-Acetyl-L-serine + CoA (R00586, EC 2.3.1.30). Catalysed by serine O-acetyltransferase: Ga0080574_TMP4729.
  Hydrogen sulfide + O-Acetyl-L-serine <=> Acetate + L-Cysteine. O-Acetyl-L-serine + Hydrogen sulfide <=> L-Cysteine + Acetate (R00897, EC 2.5.1.47). Catalysed by cysteine synthase: Ga0080574_TMP4132.
  L-Serine <=> 5,10-Methylenetetrahydromethanopterin. L-Serine + 5,6,7,8-Tetrahydromethanopterin <=> 5,10-Methylenetetrahydromethanopterin + Glycine + H2O (R09099, EC 2.1.2.1). Catalysed by glycine hydroxymethyltransferase: Ga0080574_TMP1249, Ga0080574_TMP400, Ga0080574_TMP421.
  2-Phospho-D-glycerate <=> 3-Phospho-D-glycerate (R01518, EC 5.4.2.11, 5.4.2.12). Catalysed by 2,3-bisphosphoglycerate-independent phosphoglycerate mutase: Ga0080574_TMP2406; 2,3-bisphosphoglycerate-dependent phosphoglycerate mutase: Ga0080574_TMP3822.
  alpha-D-Glucose 6-phosphate <=> beta-D-Fructose 6-phosphate (R02740, EC 5.3.1.9). Catalysed by glucose-6-phosphate isomerase: Ga0080574_TMP4000.
  4-Maleylacetoacetate <=> 4-Fumarylacetoacetate (R03181, EC 5.2.1.2). Catalysed by maleylacetoacetate isomerase: Ga0080574_TMP3106.
  Benzene-1,2,4-triol <=> 2-Maleylacetate. Benzene-1,2,4-triol + Oxygen <=> 2-Maleylacetate (R03891, EC 1.13.11.37). Catalysed by hydroxyquinol 1,2-dioxygenase: Ga0080574_TMP986.
  Benzene-1,2,4-triol <=> 3-Hydroxy-cis,cis-muconate. Benzene-1,2,4-triol + Oxygen <=> 3-Hydroxy-cis,cis-muconate (R04061, EC 1.13.11.37). Catalysed by hydroxyquinol 1,2-dioxygenase: Ga0080574_TMP986.
  2,5-Dihydroxybenzoate <=> Maleylpyruvate. 2,5-Dihydroxybenzoate + Oxygen <=> Maleylpyruvate (R02656, EC 1.13.11.4). Catalysed by gentisate 1,2-dioxygenase: Ga0080574_TMP3103.
  Maleylpyruvate <=> 3-Fumarylpyruvate (R03868, EC 5.2.1.4). Catalysed by maleylpyruvate isomerase: Ga0080574_TMP3104.
  3-Fumarylpyruvate <=> Fumarate + Pyruvate. 3-Fumarylpyruvate + H2O <=> Fumarate + Pyruvate (R01085, EC 3.7.1.20). Catalysed by fumarylpyruvate hydrolase: Ga0080574_TMP3105.
  4-Hydroxybenzoate <=> Phenol. 4-Hydroxybenzoate <=> Phenol + CO2 (R01238, EC 4.1.1.61). Catalysed by flavin prenyltransferase: Ga0080574_TMP3685.
  3,4-Dihydroxybenzoate <=> 3-Carboxy-cis,cis-muconate. 3,4-Dihydroxybenzoate + Oxygen <=> 3-Carboxy-cis,cis-muconate (R01631, EC 1.13.11.3). Catalysed by protocatechuate 3,4-dioxygenase, alpha subunit: Ga0080574_TMP2129; protocatechuate 3,4-dioxygenase, beta subunit: Ga0080574_TMP2128.
  Formate <=> CO2. Formate + NAD+ <=> H+ + CO2 + NADH (R00519, EC 1.17.1.9). Catalysed by formate dehydrogenase major subunit: Ga0080574_TMP2998; formate dehydrogenase iron-sulfur subunit: Ga0080574_TMP2999; formate dehydrogenase subunit delta: Ga0080574_TMP2996; formate dehydrogenase subunit gamma: Ga0080574_TMP3000.
  4-Hydroxybenzoate <=> 3,4-Dihydroxybenzoate. 4-Hydroxybenzoate + Oxygen + NADPH + H+ <=> 3,4-Dihydroxybenzoate + NADP+ + H2O (R01298, EC 1.14.13.2). Catalysed by p-hydroxybenzoate 3-monooxygenase: Ga0080574_TMP164.
  4-Hydroxybenzoate <=> 4-Hydroxybenzoyl-CoA. 4-Hydroxybenzoyl-CoA + H2O <=> 4-Hydroxybenzoate + CoA (R01301, EC 3.1.2.23). Catalysed by 4-hydroxybenzoyl-CoA thioesterase: Ga0080574_TMP166, Ga0080574_TMP204.
  3-Hydroxybenzoate <=> 2,5-Dihydroxybenzoate. 3-Hydroxybenzoate + Oxygen + NADH + H+ <=> 2,5-Dihydroxybenzoate + NAD+ + H2O (R02589, EC 1.14.13.24). Catalysed by 3-hydroxybenzoate 6-monooxygenase: Ga0080574_TMP3110.
  6-Hydroxynicotinate <=> 6-Oxo-1,4,5,6-tetrahydronicotinate. 6-Hydroxynicotinate + Reduced ferredoxin <=> 6-Oxo-1,4,5,6-tetrahydronicotinate + Oxidized ferredoxin (R03164, EC 1.3.7.1). Catalysed by 6-hydroxynicotinate reductase: Ga0080574_TMP4632.
  Formaldehyde <=> Formate. Formaldehyde + NAD+ + H2O <=> Formate + NADH + H+ (R00604, EC 1.2.1.46). Catalysed by glutathione-independent formaldehyde dehydrogenase: Ga0080574_TMP2656.
  Formaldehyde <=> S-(Hydroxymethyl)glutathione. Glutathione + Formaldehyde <=> S-(Hydroxymethyl)glutathione (R06982, EC 4.4.1.22). Catalysed by S-(hydroxymethyl)glutathione synthase: Ga0080574_TMP304.
  S-(Hydroxymethyl)glutathione <=> S-Formylglutathione. S-(Hydroxymethyl)glutathione + NAD+ <=> S-Formylglutathione + NADH + H+ (R06983, EC 1.1.1.284). Catalysed by S-(hydroxymethyl)glutathione dehydrogenase / alcohol dehydrogenase: Ga0080574_TMP279, Ga0080574_TMP4995.
  S-Formylglutathione <=> Formate. S-Formylglutathione + H2O <=> Formate + Glutathione (R00527, EC 3.1.2.12). Catalysed by S-formylglutathione hydrolase: Ga0080574_TMP280.
  Methylamine <=> N-Methyl-L-glutamate. Methylamine + L-Glutamate <=> Ammonia + N-Methyl-L-glutamate (R01586, EC 2.1.1.21). Catalysed by methylamine---glutamate N-methyltransferase subunit A: Ga0080574_TMP1118; methylamine---glutamate N-methyltransferase subunit B: Ga0080574_TMP1117; methylamine---glutamate N-methyltransferase subunit C: Ga0080574_TMP1116.
  N-Methyl-L-glutamate <=> Formaldehyde. N-Methyl-L-glutamate + Acceptor + H2O <=> L-Glutamate + Formaldehyde + Reduced acceptor (R00609, EC 1.5.99.5). Catalysed by methylglutamate dehydrogenase subunit B: Ga0080574_TMP2525; methylglutamate dehydrogenase subunit C: Ga0080574_TMP2524; methylglutamate dehydrogenase subunit D: Ga0080574_TMP2523.
  L-Aspartate 4-semialdehyde <=> (2S,4S)-4-Hydroxy-2,3,4,5-tetrahydrodipicolinate. L-Aspartate 4-semialdehyde + Pyruvate <=> (2S,4S)-4-Hydroxy-2,3,4,5-tetrahydrodipicolinate + H2O (R10147, EC 4.3.3.7). Catalysed by 4-hydroxy-tetrahydrodipicolinate synthase: Ga0080574_TMP327, Ga0080574_TMP3594.
  5-Hydroxyectoine <=> (2S,3S)-2-Acetamido-3-hydroxy-4-aminobutyrate. 5-Hydroxyectoine + H2O <=> (2S,3S)-2-Acetamido-3-hydroxy-4-aminobutyrate (R13638, EC 3.5.4.44). Catalysed by ectoine hydrolase: Ga0080574_TMP3094.
  3-Hydroxypimeloyl-CoA <=> 3-Oxopimeloyl-CoA. 3-Hydroxypimeloyl-CoA + NAD+ <=> 3-Oxopimeloyl-CoA + NADH + H+ (R05305, EC 1.1.1.35). Catalysed by 3-hydroxyacyl-CoA dehydrogenase / enoyl-CoA hydratase / 3-hydroxybutyryl-CoA epimerase: Ga0080574_TMP3734; 3-hydroxyacyl-CoA dehydrogenase: Ga0080574_TMP171, Ga0080574_TMP1913, Ga0080574_TMP936.
  3-Oxopimeloyl-CoA <=> Glutaryl-CoA. 3-Oxopimeloyl-CoA + CoA <=> Glutaryl-CoA + Acetyl-CoA (R05586, EC 2.3.1.16). Catalysed by acetyl-CoA acyltransferase: Ga0080574_TMP524.
  Xanthine <=> Urate. Xanthine + NAD+ + H2O <=> Urate + NADH + H+ (R02103, EC 1.17.1.4). Catalysed by xanthine dehydrogenase small subunit: Ga0080574_TMP3240; xanthine dehydrogenase large subunit: Ga0080574_TMP3241.
  5-Hydroxyisourate <=> 5-Hydroxy-2-oxo-4-ureido-2,5-dihydro-1H-imidazole-5-carboxylate. 5-Hydroxyisourate + H2O <=> 5-Hydroxy-2-oxo-4-ureido-2,5-dihydro-1H-imidazole-5-carboxylate (R06601, EC 3.5.2.17). Catalysed by 5-hydroxyisourate hydrolase: Ga0080574_TMP2696.
  (S)-Allantoin <=> Allantoate. (S)-Allantoin + H2O <=> Allantoate (R02425, EC 3.5.2.5). Catalysed by allantoinase: Ga0080574_TMP2697.
  Allantoate <=> (S)-Ureidoglycolate + Urea. Allantoate + H2O <=> (S)-Ureidoglycolate + Urea (R02422, EC 3.5.3.4). Catalysed by allantoicase: Ga0080574_TMP2698.
  Urea <=> HCO3- + Ammonia. Urea + 2 H2O <=> HCO3- + 2 Ammonia (R13420, EC 3.5.1.5). Catalysed by urease subunit alpha: Ga0080574_TMP3351; urease subunit beta: Ga0080574_TMP3346; urease subunit gamma: Ga0080574_TMP3344.
  Ammonia <=> L-Glutamine. ATP + L-Glutamate + Ammonia <=> ADP + Orthophosphate + L-Glutamine (R00253, EC 6.3.1.2). Catalysed by glutamine synthetase: Ga0080574_TMP1115, Ga0080574_TMP1391, Ga0080574_TMP1393, Ga0080574_TMP4115, Ga0080574_TMP418, Ga0080574_TMP4713.
  (S)-Ureidoglycine <=> (S)-Ureidoglycolate. (S)-Ureidoglycine + H2O <=> (S)-Ureidoglycolate + Ammonia (R05554, EC 3.5.3.26). Catalysed by (S)-ureidoglycine aminohydrolase: Ga0080574_TMP2594.
  (S)-Allantoin <=> (R)(-)-Allantoin (R03925, EC 5.1.99.3). Catalysed by allantoin racemase: Ga0080574_TMP2589, Ga0080574_TMP3288.
  Urate <=> 5-Hydroxyisourate. Urate + NADH + H+ + Oxygen <=> 5-Hydroxyisourate + NAD+ + H2O (R09514, EC 1.14.13.113). Catalysed by FAD-dependent urate hydroxylase: Ga0080574_TMP2577, Ga0080574_TMP4529.
  Acrylic acid <=> Acrylamide. Acrylic acid + Ammonia <=> Acrylamide + H2O (R05551, EC 3.5.1.4). Catalysed by amidase: Ga0080574_TMP1131, Ga0080574_TMP139, Ga0080574_TMP87.

Name of this pathway: Microbial metabolism in diverse environments - Salipiger abyssi
KEGG pathway paby01120
